RNA polymerase - Arthrobacter sp. NyZ413
KEGG pathway artn03020
Organism: Arthrobacter sp. NyZ413 (Prokaryotes > Bacteria > Actinomycetota > Arthrobacter)
Derived from the reference map by orthology, which does not show that the pathway is active here.
Class: Genetic Information Processing > Transcription

[Genes]
  rpoB (ABCW42_15630): (GenBank) DNA-directed RNA polymerase subunit beta [K03043; EC 2.7.7.6]
  ABCW42_15625: DNA-directed RNA polymerase subunit beta' [K03046; EC 2.7.7.6]
  ABCW42_15385: DNA-directed RNA polymerase subunit alpha [K03040; EC 2.7.7.6]
  rpoZ (ABCW42_10465): (GenBank) DNA-directed RNA polymerase subunit omega [K03060; EC 2.7.7.6]
